495.30 (emmamglass/ProbioticsAndWomensHealth): Glutathione metabolism
Organism: Neisseria elongata
6 reactions and 9 genes.
The model file names no subsystems; reactions are grouped by the subsystem or pathway that their identifiers have in BiGG, VMH, KEGG or MetaCyc, so a group may be only a fragment of its pathway.
Identifiers like nel:NELON_02115 are KEGG genes, often of other species, which seem to stand in for this genome's matching genes.

- R-S-Cysteinylglycine + H2O <=> R-S-Alanine + Glycine in the cytosol. Cytosol Aminopeptidase (EC 3.4.11.1, 3.4.11.2, 3.4.11.23), encoded by nel:NELON_02115 or nit:NAL212_2064 or nel:NELON_02340 or tid:Thein_1728.
- Cys-Gly + H2O <=> Glycine + L-Cysteine in the cytosol. L-cysteinylglycine dipeptidase (EC 3.4.11.1, 3.4.11.2, 3.4.11.23), encoded by nel:NELON_02115 or nit:NAL212_2064 or nel:NELON_02340 or tid:Thein_1728.
- ATP + Glycine + gamma-Glutamylcysteine => ADP + Phosphate + GSH + H+ in the cytosol. Glutathione Synthase (EC 6.3.2.3), encoded by nel:NELON_09675.
- ATP + L-Glutamate + L-Cysteine => gamma-Glutamylcysteine + ADP + Phosphate + H+ in the cytosol. Gamma-Glutamylcysteine Synthetase (EC 6.3.2.2), encoded by nel:NELON_05480.
- Cadaverine + S-Adenosylmethioninamine <=> Aminopropylcadaverine + H+ + 5-Methylthioadenosine in the cytosol. S-adenosylmethioninamine:cadaverine 3-aminopropyltransferase (EC 2.5.1.16), encoded by nel:NELON_04460 or nel:NELON_04465.
- NADP + Isocitrate => NADPH + CO2 + 2-Oxoglutarate in the cytosol. Isocitrate Dehydrogenase (Nadp+) (EC 1.1.1.42), encoded by nel:NELON_03605.

Genes: nel:NELON_02115, nit:NAL212_2064, nel:NELON_02340, tid:Thein_1728, nel:NELON_04460, nel:NELON_04465, nel:NELON_05480, nel:NELON_03605, nel:NELON_09675